Path2Models BMID000000140282: Nicotinate and nicotinamide metabolism
Organism: Magnetococcus sp. (strain MC-1)
15 reactions and 12 genes.
The model assigns no subsystems; reactions are grouped by the KEGG pathway of their KEGG reaction, so a group may be only a fragment of its pathway. Arrows are two-way because the pipeline did not curate directions.

1. L-aspartate:oxygen oxidoreductase (MNXR55085_i), EC 1.4.3.16
   H(+) + hydrogen peroxide + Iminoaspartate <=> dioxygen + L-aspartate(1-)  (intracellular)
   Genes: Mmc1_1746 or Mmc1_1770

2. L-aspartate:NADP+ oxidoreductase (deaminating) (MNXR60407_i), EC 1.4.1.21
   H(+) + H(+) + Iminoaspartate + NADPH <=> L-aspartate(1-) + NADP(+)  (intracellular)
   Genes: Mmc1_1746 or Mmc1_1770

3. L-aspartate:NAD+ oxidoreductase (deaminating) (MNXR55081_i), EC 1.4.1.21
   H(+) + H(+) + NADH(2-) + Iminoaspartate <=> L-aspartate(1-) + NAD(+)  (intracellular)
   Genes: Mmc1_1746 or Mmc1_1770

4. Deamido-NAD+:L-glutamine amido-ligase (AMP-forming) (MNXR33034_i), EC 6.3.1.5, 6.3.5.1
   H2O + ATP + deamido-NAD(2-) + L-glutamine zwitterion <=> H(+) + diphosphate(3-) + AMP + NAD(+) + L-glutamate  (intracellular)
   Genes: Mmc1_3593

5. ATP:nicotinamide-nucleotide adenylyltransferase (MNXR3827_i), EC 2.7.7.1, 2.7.7.18
   H(+) + ATP + beta-nicotinamide D-ribonucleotide <=> diphosphate(3-) + NAD(+)  (intracellular)
   Genes: Mmc1_3347

6. ATP:NAD+ 2'-phosphotransferase (MNXR3759_i), EC 2.7.1.23
   H(+) + NADP(+) + ADP <=> ATP + NAD(+)  (intracellular)
   Genes: Mmc1_1764 or Mmc1_2119 or Mmc1_2120

7. NADPH:NAD+ oxidoreductase (MNXR3771_i), EC 1.6.1.1, 1.6.1.2
   NADPH + NAD(+) <=> NADH(2-) + NADP(+)  (intracellular)
   Genes: Mmc1_2119 or Mmc1_2120 or Mmc1_1764

8. deamido-NAD+:ammonia ligase (AMP-forming) (MNXR3769_i), EC 6.3.1.5, 6.3.5.1
   H(+) + diphosphate(3-) + AMP + NAD(+) <=> NH4(+) + ATP + deamido-NAD(2-)  (intracellular)
   Genes: Mmc1_3593

9. ATP:nicotinamide-nucleotide adenylyltransferase (MNXR3836_i), EC 2.7.7.1, 2.7.7.18
   H(+) + nicotinate beta-D-ribonucleotide + ATP <=> diphosphate(3-) + deamido-NAD(2-)  (intracellular)
   Genes: Mmc1_3347

10. Nicotinate-nucleotide:pyrophosphate phosphoribosyltransferase (carboxylating) (MNXR55770_i), EC 2.4.2.19
   2 H(+) + 5-phosphoribosyl diphosphate + quinolinate(2-) <=> diphosphate(3-) + CO(2) + nicotinate beta-D-ribonucleotide  (intracellular)
   Genes: Mmc1_1475

11. Nicotinate D-ribonucleotide phosphohydrolase (MNXR3870_i), EC 3.1.3.5
   nicotinate beta-D-ribonucleotide + H2O <=> beta-D-ribosylnicotinate + phosphate  (intracellular)
   Genes: Mmc1_0373

12. Nicotinate D-ribonucleotide:diphosphate phosphoribosyltransferase (MNXR55749_i), EC 2.4.2.11
   H(+) + nicotinate + 5-phosphoribosyl diphosphate <=> diphosphate(3-) + nicotinate beta-D-ribonucleotide  (intracellular)
   Genes: Mmc1_1212

13. Nicotinamide amidohydrolase (MNXR3835_i), EC 3.5.1.19
   H2O + nicotinamide <=> NH4(+) + nicotinate  (intracellular)
   Genes: Mmc1_1211

14. glycerone phosphate:iminosuccinate alkyltransferase (cyclizing) (MNXR55871_i), EC 2.5.1.72
   Iminoaspartate + glycerone phosphate <=> 2 H2O + quinolinate(2-) + phosphate  (intracellular)
   Genes: Mmc1_1626

15. Nicotinamide ribonucleotide phosphohydrolase (MNXR15016_i), EC 3.1.3.5
   H2O + beta-nicotinamide D-ribonucleotide <=> beta-nicotinamide D-riboside + phosphate  (intracellular)
   Genes: Mmc1_0373

Genes: Mmc1_1746, Mmc1_1770, Mmc1_1626, Mmc1_1475, Mmc1_0373, Mmc1_3347, Mmc1_3593, Mmc1_1212, Mmc1_1211, Mmc1_1764, Mmc1_2119, Mmc1_2120